One subsystem of 249188.3 (emmamglass/ProbioticsAndWomensHealth), a genome-scale metabolic model of Parahaemophilus pittmaniae: 11 reactions and 16 genes.
The model file names no subsystems; reactions are grouped by the subsystem or pathway that their identifiers have in BiGG, VMH, KEGG or MetaCyc, so a group may be only a fragment of its pathway.
Identifiers like hpit:NCTC13334_00007 are KEGG genes, often of other species, which seem to stand in for this genome's matching genes.

1. Protein-N(pai)-phosphohistidine:sugar N(pai)-phosphotransferase, EC 2.7.1.69
   beta-D-Mannose + Protein N-pros-phosphohistidine <=> D-mannose-6-phosphate + Protein histidine  (cytosol)
   Genes: hpit:NCTC13334_00007 or hpit:NCTC13334_00008 or hpit:NCTC13334_00006 or lzh:D1B17_12095

2. D-Mannose 6-phosphate 1,6-phosphomutase, EC 5.4.2.8
   D-Mannose1-phosphate <=> D-mannose-6-phosphate  (cytosol)
   Genes: hpit:NCTC13334_00880

3. D-mannose-6-phosphate aldose-ketose-isomerase, EC 5.3.1.8
   D-mannose-6-phosphate <=> 6-O-phosphonato-beta-D-fructofuranose  (cytosol)
   Genes: hpit:NCTC13334_01966

4. ATP:D-fructose 6-phosphotransferase, EC 2.7.1.1, 2.7.1.4
   ATP + D-Fructose <=> ADP + H+ + 6-O-phosphonato-beta-D-fructofuranose  (cytosol)
   Genes: hpit:NCTC13334_01933

5. Protein-N(pai)-phosphohistidine:sugar N(pai)-phosphotransferase, EC 2.7.1.69
   D-Mannitol + Protein N-pros-phosphohistidine <=> 1-O-phosphonato-D-mannitol + Protein histidine  (cytosol)
   Genes: pao:Pat9b_5522 or dat:HRM2_08670

6. Protein-N(pai)-phosphohistidine:sugar N(pai)-phosphotransferase, EC 2.7.1.69
   D-Fructose + Protein N-pros-phosphohistidine <=> D-fructose-1-phosphate + Protein histidine  (cytosol)
   Genes: hpit:NCTC13334_00488 or bpro:PMF13cell1_01192

7. D-Fructose 1-phosphate D-glyceraldehyde-3-phosphate-lyase, EC 4.1.2.13
   D-fructose-1-phosphate <=> D-Glyceraldehyde + Glycerone-phosphate  (cytosol)
   Genes: hpit:NCTC13334_00868

8. Fructose-1-Phosphate Kinase, EC 2.7.1.56
   ATP + D-fructose-1-phosphate <=> ADP + H+ + D-fructose-1,6-bisphosphate  (cytosol)
   Genes: hpit:NCTC13334_00489

9. D-Allose-6-Phosphate Aldose-Ketose-Isomerase, EC 5.3.1.-
   D-Allose 6-phosphate <=> Allulose 6-phosphate  (cytosol)
   Genes: pcay:FRD00_24375

10. Mannose-1-Phosphate Guanylyltransferase, EC 2.7.7.13
   GTP + D-Mannose1-phosphate => GDP-mannose + PPi  (cytosol)
   Genes: ful:C4N20_04100

11. beta-D-Fructan fructohydrolase, EC 3.2.1.80
   Levan + H2O <=> D-Fructose  (cytosol)
   Genes: marf:CJ739_2575

Subsystem: Fructose and mannose metabolism